One subsystem of Listeria_monocytogenes_4a_L99 (opencobra/cobratoolbox), a genome-scale metabolic model of Listeria monocytogenes: 26 reactions and 14 genes.

1. 4-amino-4-deoxychorismate synthase, EC 2.6.1.85
   chorismate + L-glutamine → 4-amino-4-deoxychorismate + L-glutamate(1-)  (cytosol)
   Genes: 565047.3.peg.2849 or (565047.3.peg.2848 or 565047.3.peg.1715) or 565047.3.peg.1715

2. 4-aminobenzoate synthase, EC 4.1.3.38
   4-amino-4-deoxychorismate → 4-Aminobenzoate + H+ + pyruvate  (cytosol)
   Genes: 565047.3.peg.2849

3. dihydropteroate synthase
   2-Amino-4-hydroxy-6-hydroxymethyl-7,8-dihydropteridine + 4-Aminobenzoate → Dihydropteroate + H2O  (cytosol)
   Genes: 565047.3.peg.241

4. dihydrofolate synthase, EC 6.3.2.12, 6.3.2.17
   ATP + Dihydropteroate + L-glutamate(1-) → ADP + 7,8-Dihydrofolate + H+ + phosphate  (cytosol)
   Genes: 565047.3.peg.1629 and 565047.3.peg.1629

5. dihydrofolate reductase
   7,8-Dihydrofolate + NADP+ ⇌ Folate + NADPH  (cytosol)
   Genes: 565047.3.peg.2606 or 565047.3.peg.1956

6. tetrahydrofolate NAD oxidoreductase
   2 NAD+ + 5,6,7,8-Tetrahydrofolate ⇌ Folate + H+ + 2 NADH  (cytosol)

7. Dihydrofolate Reductase, EC 1.5.1.3
   7,8-Dihydrofolate + H+ + NADPH ⇌ NADP+ + 5,6,7,8-Tetrahydrofolate  (cytosol)
   Genes: 565047.3.peg.2606 or 565047.3.peg.1956

8. TetrahydrofolateL-glutamate gamma-ligase (ADP-forming), EC 6.3.2.17
   ATP + L-glutamate(1-) + 5,6,7,8-Tetrahydrofolate → ADP + H+ + phosphate + Tetrahydrofolyl-[Glu](2)  (cytosol)
   Genes: 565047.3.peg.1629 and 565047.3.peg.1629

9. Formate-Tetrahydrofolate Ligase
   ATP + Formate + 5,6,7,8-Tetrahydrofolate → 10-Formyltetrahydrofolate + ADP + phosphate  (cytosol)
   Genes: 565047.3.peg.1959

10. Folylpolyglutamate Synthetase (10Fthf)
   10-Formyltetrahydrofolate + ATP + 4 L-glutamate(1-) → 10-formyltetrahydrofolate-[Glu](5) + ADP + 3 H2O + H+ + phosphate  (cytosol)
   Genes: 565047.3.peg.1629 and 565047.3.peg.1629

11. formyltetrahydrofolate deformylase, EC 3.5.1.10
   10-Formyltetrahydrofolate + H2O → Formate + H+ + 5,6,7,8-Tetrahydrofolate  (cytosol)

12. Methenyltetrahydrofolate Cyclohydrolase, EC 1.5.1.15, 3.5.4.9
   H2O + 5,10-Methenyltetrahydrofolate ⇌ 10-Formyltetrahydrofolate + H+  (cytosol)
   Genes: (565047.3.peg.1436 and 565047.3.peg.1436) or 565047.3.peg.1959

13. dihydropteroate synthase, EC 2.5.1.15
   2-Amino-4-hydroxy-6-hydroxymethyl-7,8-dihydropteridine diphosphate + 4-Aminobenzoate → Dihydropteroate + Diphosphate  (cytosol)
   Genes: 565047.3.peg.241

14. alkaline phosphatase (Dihydroneopterin), EC 3.1.3.1
   7,8-dihydroneopterin 3-triphosphate(4-) + 3 H2O → Dihydroneopterin + 2 H+ + 3 phosphate  (cytosol)

15. dihydroneopterin aldolase
   Dihydroneopterin → 2-Amino-4-hydroxy-6-hydroxymethyl-7,8-dihydropteridine + glycolaldehyde  (cytosol)
   Genes: 565047.3.peg.242

16. 2-amino-4-hydroxy-6-hydroxymethyldihydropteridine diphosphokinase
   2-Amino-4-hydroxy-6-hydroxymethyl-7,8-dihydropteridine + ATP → 2-Amino-4-hydroxy-6-hydroxymethyl-7,8-dihydropteridine diphosphate + AMP + H+  (cytosol)
   Genes: 565047.3.peg.243

17. Dihydroneopterin triphosphate pyrophosphatase, EC 3.6.1.67
   7,8-dihydroneopterin 3-triphosphate(4-) + H2O → Dihydroneopterin monophosphate + H+ + Diphosphate  (cytosol)

18. Dihydroneopterin monophosphate dephosphorylase, EC 3.6.1, 3.6.1.-
   Dihydroneopterin monophosphate + H2O → Dihydroneopterin + phosphate  (cytosol)

19. 5-Formethyltetrahydrofolate Cyclo-Ligase, EC 6.3.3.2
   5-formyltetrahydrofolate(2-) + ATP → ADP + 5,10-Methenyltetrahydrofolate + phosphate  (cytosol)
   Genes: 565047.3.peg.1412

20. Methylenetetrahydrofolate Dehydrogenase (NADP), EC 1.5.1.5
   5,10-Methylenetetrahydrofolate + NADP+ ⇌ 5,10-Methenyltetrahydrofolate + NADPH  (cytosol)
   Genes: 565047.3.peg.1436 and 565047.3.peg.1436

21. methylenetetrahydrofolate reductase NADPH2
   5-Methyltetrahydrofolate + NADP+ ⇌ 2 H+ + 5,10-Methylenetetrahydrofolate + NADPH  (cytosol)
   Genes: 565047.3.peg.1757

22. 5-Methyltetrahydrofolate:NAD+ Oxidoreductase / Ec:1.5.1.20
   5-Methyltetrahydrofolate + NAD+ ⇌ 2 H+ + 5,10-Methylenetetrahydrofolate + NADH  (cytosol)
   Genes: 565047.3.peg.1757

23. GTP 7, 8-8, 9-Dihydrolase, EC 3.5.4.16
   GTP + H2O → Formamidopyrimidine nucleoside triphosphate  (cytosol)
   Genes: 565047.3.peg.2016

24. Formamidopyrimidine Nucleoside Triphosphate 7, 8-8, 9-Dihydrolase, EC 3.5.4.16
   Formamidopyrimidine nucleoside triphosphate + H2O → 2,5-Diaminopyrimidine nucleoside triphosphate + Formate + H+  (cytosol)
   Genes: 565047.3.peg.2016

25. GTP 7, 8-8, 9-Dihydrolase, EC 3.5.4.16
   2,5-Diaminopyrimidine nucleoside triphosphate → 2,5-Diamino-6-(5-triphosphoryl-3,4-trihydroxy-2-oxopentyl)- amino-4-oxopyrimidine  (cytosol)
   Genes: 565047.3.peg.2016

26. 2-Amino-4-Hydroxy-6- (Erythro-1, 2, 3-Trihydroxypropyl) Dihydropteridine Triphosphate 7, 8-8, 9-Dihydrolase, EC 3.5.4.16
   7,8-dihydroneopterin 3-triphosphate(4-) + H2O → 2,5-Diamino-6-(5-triphosphoryl-3,4-trihydroxy-2-oxopentyl)- amino-4-oxopyrimidine  (cytosol)
   Genes: 565047.3.peg.2016

Genes: 565047.3.peg.2849, 565047.3.peg.2848, 565047.3.peg.1715, 565047.3.peg.2606, 565047.3.peg.1956, 565047.3.peg.1629, 565047.3.peg.242, 565047.3.peg.241, 565047.3.peg.1412, 565047.3.peg.1959, 565047.3.peg.243, 565047.3.peg.1757, 565047.3.peg.1436, 565047.3.peg.2016

Subsystem: Folate metabolism